Peroxisome in Yarrowia lipolytica
Subsystem of v4.1.2 (Halion1/dFBA-Y.lipo), a genome-scale metabolic model of Yarrowia lipolytica. It holds 83 reactions and 24 genes.

1. acetyl-CoA C-acyltransferase (palmitoyl-CoA) (y000100), EC 2.3.1.16
   3-oxooctadecanoyl-CoA + coenzyme A -> acetyl-CoA + palmitoyl-CoA  (peroxisome)
   Genes: YALI0E18568g
   Note: Reaction included due to orthology and bidirectional BLAST with S. cerevisiae gene, added by getModelFromHomology

2. carnitine O-acetyltransferase (y000253), EC 2.3.1.7
   (R)-carnitine + acetyl-CoA -> coenzyme A + O-acetylcarnitine  (peroxisome)
   Genes: YALI0B10340g
   Note: Reaction included due to orthology with S. cerevisiae gene, added by getModelFromHomology

3. acyl-CoA oxidase (hexadecanoyl-CoA) (y000123), EC 1.3.3.6
   oxygen + palmitoyl-CoA -> hexadec-2-enoyl-CoA + hydrogen peroxide  (peroxisome)
   Genes: YALI0D24750g

4. fatty-acid--CoA ligase (hexadecanoate) (y000402), EC 6.2.1.3
   ATP + coenzyme A + palmitate <-> AMP + palmitoyl-CoA + diphosphate  (peroxisome)
   Genes: YALI0E16016g
   Note: Reaction included due to orthology with S. cerevisiae gene

5. acetyl-CoA C-acyltransferase (tetracosanoyl-CoA) (y000101), EC 2.3.1.16
   3-oxohexacosanoyl-CoA + coenzyme A -> acetyl-CoA + tetracosanoyl-CoA  (peroxisome)
   Genes: YALI0E18568g
   Note: Reaction included due to orthology and bidirectional BLAST with S. cerevisiae gene, added by getModelFromHomology

6. acyl-CoA oxidase (tetracosanoyl-CoA) (y002241), EC 1.3.3.6
   oxygen + tetracosanoyl-CoA -> hydrogen peroxide + trans-tetracos-2-enoyl-CoA  (peroxisome)
   Genes: YALI0E32835g or YALI0E06567g or YALI0D24750g or YALI0C23859g or YALI0E27654g or YALI0F10857g
   Evidence: PMID 12697341
   Note: POX2, POX4, POX5

7. acetyl-CoA C-acyltransferase (myristoyl-CoA) (y000102), EC 2.3.1.16
   3-oxopalmitoyl-CoA + coenzyme A -> acetyl-CoA + myristoyl-CoA  (peroxisome)
   Genes: YALI0E18568g
   Note: Reaction included due to orthology and bidirectional BLAST with S. cerevisiae gene, added by getModelFromHomology

8. acyl-CoA oxidase (tetradecanoyl-CoA) (y000125), EC 1.3.3.6
   myristoyl-CoA + oxygen -> hydrogen peroxide + trans-tetradec-2-enoyl-CoA  (peroxisome)
   Genes: YALI0D24750g

9. fatty-acid--CoA ligase (tetradecanoate) (y000412), EC 6.2.1.3
   ATP + coenzyme A + myristate <-> AMP + myristoyl-CoA + diphosphate  (peroxisome)
   Genes: YALI0E16016g
   Note: Reaction included due to orthology with S. cerevisiae gene

10. acetyl-CoA C-acyltransferase (lauroyl-CoA) (y000105), EC 2.3.1.16
   3-oxotetradecanoyl-CoA + coenzyme A -> acetyl-CoA + lauroyl-CoA  (peroxisome)
   Genes: YALI0E18568g
   Note: Reaction included due to orthology and bidirectional BLAST with S. cerevisiae gene, added by getModelFromHomology

11. acyl-CoA oxidase (dodecanoyl-CoA) (y000121), EC 1.3.3.6
   lauroyl-CoA + oxygen -> hydrogen peroxide + trans-dodec-2-enoyl-CoA  (peroxisome)
   Genes: YALI0D24750g

12. fatty-acid--CoA ligase (dodecanoate) (y000400), EC 6.2.1.3
   ATP + coenzyme A + laurate <-> AMP + lauroyl-CoA + diphosphate  (peroxisome)
   Genes: YALI0E16016g
   Note: Reaction included due to orthology with S. cerevisiae gene

13. acetyl-CoA C-acyltransferase (octanoyl-CoA) (y000106), EC 2.3.1.16
   3-oxodecanoyl-CoA + coenzyme A -> acetyl-CoA + octanoyl-CoA  (peroxisome)
   Genes: YALI0E18568g
   Note: Reaction included due to orthology and bidirectional BLAST with S. cerevisiae gene, added by getModelFromHomology

14. fatty-acid--CoA ligase (octanoate) (y000410), EC 6.2.1.3
   ATP + coenzyme A + octanoate <-> AMP + octanoyl-CoA + diphosphate  (peroxisome)
   Genes: YALI0E16016g
   Note: Reaction included due to orthology with S. cerevisiae gene

15. acyl-CoA oxidase (octanoyl-CoA) (y002238), EC 1.3.3.6
   octanoyl-CoA + oxygen -> hydrogen peroxide + trans-oct-2-enoyl-CoA  (peroxisome)
   Genes: YALI0D24750g or YALI0D27654g or YALI0C23859g
   Evidence: PMID 12697341
   Note: POX3, POX4, POX5

16. acetyl-CoA C-acyltransferase (decanoyl-CoA) (y000107), EC 2.3.1.16
   3-oxolauroyl-CoA + coenzyme A -> acetyl-CoA + decanoyl-CoA  (peroxisome)
   Genes: YALI0E18568g
   Note: Reaction included due to orthology and bidirectional BLAST with S. cerevisiae gene, added by getModelFromHomology

17. acyl-CoA oxidase (decanoyl-CoA) (y000120), EC 1.3.3.6
   decanoyl-CoA + oxygen -> hydrogen peroxide + trans-dec-2-enoyl-CoA  (peroxisome)
   Genes: YALI0D24750g

18. fatty-acid--CoA ligase (decanoate) (y000399), EC 6.2.1.3
   ATP + coenzyme A + decanoate <-> AMP + decanoyl-CoA + diphosphate  (peroxisome)
   Genes: YALI0E16016g
   Note: Reaction included due to orthology with S. cerevisiae gene

19. alanine glyoxylate aminotransferase (y000156), EC 2.6.1.44
   glyoxylate + L-alanine -> L-glycine + pyruvate  (cytoplasm)
   Genes: YALI0E16643g
   Note: Reaction included due to bidirectional BLAST with S. cerevisiae gene, added by getModelFromHomology

20. carnitine O-acetyltransferase (y000252), EC 2.3.1.7
   (R)-carnitine + acetyl-CoA -> coenzyme A + O-acetylcarnitine  (cytoplasm)
   Genes: YALI0F21197g
   Evidence: PMID 11329169
   Note: Reaction included due to orthology and bidirectional BLAST with S. cerevisiae gene, added by getModelFromHomology

21. carnitine O-acetyltransferase (y000254), EC 2.3.1.7
   coenzyme A + O-acetylcarnitine -> (R)-carnitine + acetyl-CoA  (mitochondrion)
   Genes: YALI0B10340g
   Note: Reaction included due to orthology with S. cerevisiae gene, added by getModelFromHomology

22. catalase (y000255), EC 1.11.1.6
   2 hydrogen peroxide -> 2 H2O + oxygen  (cytoplasm)
   Genes: YALI0E34265g or YALI0E34749g or YALI0F30987g
   Evidence: PMID 3536508

23. catalase (y000256), EC 1.11.1.6
   2 hydrogen peroxide -> 2 H2O + oxygen  (peroxisome)
   Genes: YALI0E34265g or YALI0E34749g or YALI0F30987g
   Evidence: PMID 9931255

24. isocitrate dehydrogenase (NADP) (y000659), EC 1.1.1.42
   isocitrate + NADP(+) -> 2-oxoglutarate + carbon dioxide + NADPH  (cytoplasm)
   Genes: YALI0F04095g
   Evidence: PMID 9175438
   Note: Reaction included due to orthology and bidirectional BLAST with S. cerevisiae gene, added by getModelFromHomology

25. mevalonate kinase (atp) (y000735), EC 2.7.1.36
   (R)-mevalonate + ATP -> (R)-5-phosphomevalonic acid + ADP + H+  (cytoplasm)
   Genes: YALI0B16038g
   Note: Reaction included due to orthology with S. cerevisiae gene, added by getModelFromHomology

26. mevalonate kinase (ctp) (y000736), EC 2.7.1.36
   (R)-mevalonate + CTP -> (R)-5-phosphomevalonic acid + CDP + H+  (cytoplasm)
   Genes: YALI0B16038g
   Note: Reaction included due to orthology with S. cerevisiae gene, added by getModelFromHomology

27. mevalonate kinase (gtp) (y000737), EC 2.7.1.36
   (R)-mevalonate + GTP -> (R)-5-phosphomevalonic acid + GDP + H+  (cytoplasm)
   Genes: YALI0B16038g
   Note: Reaction included due to orthology with S. cerevisiae gene, added by getModelFromHomology

28. mevalonate kinase (UTP) (y000738), EC 2.7.1.36
   (R)-mevalonate + UTP -> (R)-5-phosphomevalonic acid + H+ + UDP  (cytoplasm)
   Genes: YALI0B16038g
   Note: Reaction included due to orthology with S. cerevisiae gene, added by getModelFromHomology

29. NAD diphosphatase (y000764), EC 3.6.1.22
   H2O + NAD -> AMP + 2 H+ + NMN  (peroxisome)
   Genes: YALI0F08283g
   Note: Reaction included due to orthology with S. cerevisiae gene, added by getModelFromHomology

30. isocitrate dehydrogenase (y002131), EC 1.1.1.42
   isocitrate + NADP(+) -> 2-oxoglutarate + carbon dioxide + NADPH  (mitochondrion)
   Genes: YALI0F04095g
   Evidence: PMID 1989987, 8099357
   Note: Reaction included due to bidirectional BLAST with S. cerevisiae gene, added by getModelFromHomology

31. fatty-acid--CoA ligase (dodecanoate), ER membrane (y002194), EC 6.2.1.3
   coenzyme A + ATP + laurate <-> lauroyl-CoA + AMP + diphosphate  (endoplasmic reticulum membrane)
   Genes: YALI0D17864g
   Evidence: PMID 22345606
   Note: Reaction included due to orthology and bidirectional BLAST with S. cerevisiae gene, added by getModelFromHomology

32. fatty-acid--CoA ligase (tetradecanoate), ER membrane (y002195), EC 6.2.1.3
   coenzyme A + ATP + myristate <-> myristoyl-CoA + AMP + diphosphate  (endoplasmic reticulum membrane)
   Genes: YALI0D17864g
   Evidence: PMID 22345606
   Note: Reaction included due to orthology and bidirectional BLAST with S. cerevisiae gene, added by getModelFromHomology

33. fatty-acid--CoA ligase (hexadecanoate), ER membrane (y002196), EC 6.2.1.3
   coenzyme A + ATP + palmitate <-> palmitoyl-CoA + AMP + diphosphate  (endoplasmic reticulum membrane)
   Genes: YALI0D17864g
   Evidence: PMID 22345606
   Note: Reaction included due to orthology and bidirectional BLAST with S. cerevisiae gene, added by getModelFromHomology

34. fatty-acid--CoA ligase (hexadecenoate), ER membrane (y002197), EC 6.2.1.3
   coenzyme A + ATP + palmitoleate <-> palmitoleoyl-CoA + AMP + diphosphate  (endoplasmic reticulum membrane)
   Genes: YALI0D17864g
   Evidence: PMID 22345606
   Note: Reaction included due to orthology and bidirectional BLAST with S. cerevisiae gene, added by getModelFromHomology

35. fatty-acid--CoA ligase (octadecanoate), ER membrane (y002198), EC 6.2.1.3
   coenzyme A + ATP + stearate <-> stearoyl-CoA + AMP + diphosphate  (endoplasmic reticulum membrane)
   Genes: YALI0D17864g
   Evidence: PMID 22345606
   Note: Reaction included due to orthology and bidirectional BLAST with S. cerevisiae gene, added by getModelFromHomology

36. fatty-acid--CoA ligase (octadecenoate), ER membrane (y002199), EC 6.2.1.3
   coenzyme A + ATP + oleate <-> oleoyl-CoA + AMP + diphosphate  (endoplasmic reticulum membrane)
   Genes: YALI0D17864g
   Evidence: PMID 22345606
   Note: Reaction included due to orthology and bidirectional BLAST with S. cerevisiae gene, added by getModelFromHomology

37. fatty-acid--CoA ligase (dodecanoate), lipid particle (y002200), EC 6.2.1.3
   coenzyme A + ATP + laurate <-> diphosphate + AMP + lauroyl-CoA  (lipid particle)
   Genes: YALI0D17864g
   Evidence: PMID 22345606
   Note: Reaction included due to orthology and bidirectional BLAST with S. cerevisiae gene, added by getModelFromHomology

38. fatty-acid--CoA ligase (tetradecanoate), lipid particle (y002201), EC 6.2.1.3
   coenzyme A + ATP + myristate <-> diphosphate + AMP + myristoyl-CoA  (lipid particle)
   Genes: YALI0D17864g
   Evidence: PMID 22345606
   Note: Reaction included due to orthology and bidirectional BLAST with S. cerevisiae gene, added by getModelFromHomology

39. fatty-acid--CoA ligase (hexadecanoate), lipid particle (y002202), EC 6.2.1.3
   coenzyme A + ATP + palmitate <-> diphosphate + AMP + palmitoyl-CoA  (lipid particle)
   Genes: YALI0D17864g
   Evidence: PMID 22345606
   Note: Reaction included due to orthology and bidirectional BLAST with S. cerevisiae gene, added by getModelFromHomology

40. fatty-acid--CoA ligase (hexadecenoate), lipid particle (y002203), EC 6.2.1.3
   coenzyme A + ATP + palmitoleate <-> diphosphate + AMP + palmitoleoyl-CoA  (lipid particle)
   Genes: YALI0D17864g
   Evidence: PMID 22345606
   Note: Reaction included due to orthology and bidirectional BLAST with S. cerevisiae gene, added by getModelFromHomology

41. fatty-acid--CoA ligase (octadecanoate), lipid particle (y002204), EC 6.2.1.3
   coenzyme A + ATP + stearate <-> diphosphate + AMP + stearoyl-CoA  (lipid particle)
   Genes: YALI0D17864g
   Evidence: PMID 22345606
   Note: Reaction included due to orthology and bidirectional BLAST with S. cerevisiae gene, added by getModelFromHomology

42. fatty-acid--CoA ligase (octadecenoate), lipid particle (y002205), EC 6.2.1.3
   coenzyme A + ATP + oleate <-> diphosphate + AMP + oleoyl-CoA  (lipid particle)
   Genes: YALI0D17864g
   Evidence: PMID 22345606
   Note: Reaction included due to orthology and bidirectional BLAST with S. cerevisiae gene, added by getModelFromHomology

43. fatty-acid--CoA ligase (arachidate), cell envelope (y002209), EC 6.2.1.3
   ATP + coenzyme A + arachidate <-> AMP + diphosphate + icosanoyl-CoA  (cell envelope)
   Genes: YALI0D17864g
   Evidence: PMID 22345606
   Note: Reaction included due to orthology and bidirectional BLAST with S. cerevisiae gene, added by getModelFromHomology

44. fatty-acid--CoA ligase (behenate), cell envelope (y002210), EC 6.2.1.3
   ATP + coenzyme A + behenate <-> AMP + diphosphate + docosanoyl-CoA  (cell envelope)
   Genes: YALI0D17864g
   Evidence: PMID 22345606
   Note: Reaction included due to orthology and bidirectional BLAST with S. cerevisiae gene, added by getModelFromHomology

45. fatty-acid--CoA ligase (lignoceric acid), cell envelope (y002211), EC 6.2.1.3
   ATP + coenzyme A + lignoceric acid <-> AMP + diphosphate + tetracosanoyl-CoA  (cell envelope)
   Genes: YALI0D17864g
   Evidence: PMID 22345606
   Note: Reaction included due to orthology and bidirectional BLAST with S. cerevisiae gene, added by getModelFromHomology

46. fatty-acid--CoA ligase (cerotic acid), cell envelope (y002212), EC 6.2.1.3
   ATP + coenzyme A + cerotic acid <-> AMP + diphosphate + hexacosanoyl-CoA  (cell envelope)
   Genes: YALI0D17864g
   Evidence: PMID 22345606
   Note: Reaction included due to orthology and bidirectional BLAST with S. cerevisiae gene, added by getModelFromHomology

47. fatty acyl-CoA transport via ABC system (C12:0) (y002219)
   ATP [cytoplasm] + H2O [cytoplasm] + lauroyl-CoA [cytoplasm] -> ADP [cytoplasm] + H+ [cytoplasm] + lauroyl-CoA [peroxisome] + phosphate [cytoplasm]
   Genes: YALI0D04246g and YALI0A06655g
   Evidence: PMID 17010456
   Note: Reaction included due to orthology with S. cerevisiae gene, added by getModelFromHomology

48. fatty acyl-CoA transport via ABC system (C14:0) (y002220)
   ATP [cytoplasm] + H2O [cytoplasm] + myristoyl-CoA [cytoplasm] -> ADP [cytoplasm] + H+ [cytoplasm] + myristoyl-CoA [peroxisome] + phosphate [cytoplasm]
   Genes: YALI0D04246g and YALI0A06655g
   Evidence: PMID 17010456
   Note: Reaction included due to orthology with S. cerevisiae gene, added by getModelFromHomology

49. fatty acyl-CoA transport via ABC system (C16:0) (y002221)
   ATP [cytoplasm] + H2O [cytoplasm] + palmitoyl-CoA [cytoplasm] -> ADP [cytoplasm] + H+ [cytoplasm] + palmitoyl-CoA [peroxisome] + phosphate [cytoplasm]
   Genes: YALI0D04246g and YALI0A06655g
   Evidence: PMID 17010456
   Note: Reaction included due to orthology with S. cerevisiae gene, added by getModelFromHomology

50. fatty acyl-CoA transport via ABC system (C16:1) (y002222)
   ATP [cytoplasm] + H2O [cytoplasm] + palmitoleoyl-CoA [cytoplasm] -> ADP [cytoplasm] + H+ [cytoplasm] + phosphate [cytoplasm] + palmitoleoyl-CoA [peroxisome]
   Genes: YALI0D04246g and YALI0A06655g
   Evidence: PMID 17010456
   Note: Reaction included due to orthology with S. cerevisiae gene, added by getModelFromHomology

51. acyl-CoA oxidase (palmitoleoyl-CoA) (y002242), EC 1.3.3.6
   oxygen + palmitoleoyl-CoA -> hydrogen peroxide + trans-2,cis-9-hexadecadienoyl-CoA  (peroxisome)
   Genes: YALI0E32835g or YALI0E06567g or YALI0D24750g or YALI0C23859g or YALI0E27654g or YALI0F10857g
   Evidence: PMID 12697341
   Note: POX2, POX4, POX5

52. fatty acyl-CoA transport via ABC system (C18:0) (y002223)
   ATP [cytoplasm] + H2O [cytoplasm] + stearoyl-CoA [cytoplasm] -> ADP [cytoplasm] + H+ [cytoplasm] + phosphate [cytoplasm] + stearoyl-CoA [peroxisome]
   Genes: YALI0D04246g and YALI0A06655g
   Evidence: PMID 17010456
   Note: Reaction included due to orthology with S. cerevisiae gene, added by getModelFromHomology

53. acyl-CoA oxidase (octadecanoyl-CoA) (y000124), EC 1.3.3.6
   oxygen + stearoyl-CoA -> hydrogen peroxide + trans-octadec-2-enoyl-CoA  (peroxisome)
   Genes: YALI0D24750g

54. fatty acyl-CoA transport via ABC system (C18:1) (y002224)
   ATP [cytoplasm] + H2O [cytoplasm] + oleoyl-CoA [cytoplasm] -> ADP [cytoplasm] + H+ [cytoplasm] + oleoyl-CoA [peroxisome] + phosphate [cytoplasm]
   Genes: YALI0D04246g and YALI0A06655g
   Evidence: PMID 17010456
   Note: Reaction included due to orthology with S. cerevisiae gene, added by getModelFromHomology

55. acyl-CoA oxidase (oleoyl-CoA) (y002245), EC 1.3.3.6
   oleoyl-CoA + oxygen -> hydrogen peroxide + trans-2,cis-9-octadecadienoyl-CoA  (peroxisome)
   Genes: YALI0E32835g or YALI0E06567g or YALI0D24750g or YALI0C23859g or YALI0E27654g or YALI0F10857g
   Evidence: PMID 12697341
   Note: POX2, POX4, POX5

56. fatty acyl-CoA transport via ABC system (C20:0) (y002225)
   ATP [cytoplasm] + H2O [cytoplasm] + icosanoyl-CoA [cytoplasm] -> ADP [cytoplasm] + H+ [cytoplasm] + phosphate [cytoplasm] + icosanoyl-CoA [peroxisome]
   Genes: YALI0D04246g and YALI0A06655g
   Evidence: PMID 17010456
   Note: Reaction included due to orthology with S. cerevisiae gene, added by getModelFromHomology

57. acyl-CoA oxidase (icosanoyl-CoA) (y002239), EC 1.3.3.6
   oxygen + icosanoyl-CoA -> hydrogen peroxide + trans-icos-2-enoyl-CoA  (peroxisome)
   Genes: YALI0E32835g or YALI0E06567g or YALI0D24750g or YALI0C23859g or YALI0E27654g or YALI0F10857g
   Evidence: PMID 12697341
   Note: POX2, POX4, POX5

58. fatty acyl-CoA transport via ABC system (C22:0) (y002226)
   ATP [cytoplasm] + H2O [cytoplasm] + docosanoyl-CoA [cytoplasm] -> ADP [cytoplasm] + H+ [cytoplasm] + phosphate [cytoplasm] + docosanoyl-CoA [peroxisome]
   Genes: YALI0D04246g and YALI0A06655g
   Evidence: PMID 17010456
   Note: Reaction included due to orthology with S. cerevisiae gene, added by getModelFromHomology

59. acyl-CoA oxidase (docosanoyl-CoA) (y002240), EC 1.3.3.6
   oxygen + docosanoyl-CoA -> hydrogen peroxide + trans-docos-2-enoyl-CoA  (peroxisome)
   Genes: YALI0E32835g or YALI0E06567g or YALI0D24750g or YALI0C23859g or YALI0E27654g or YALI0F10857g
   Evidence: PMID 12697341
   Note: POX2, POX4, POX5

60. fatty acyl-CoA transport via ABC system (C24:0) (y002227)
   ATP [cytoplasm] + H2O [cytoplasm] + tetracosanoyl-CoA [cytoplasm] -> ADP [cytoplasm] + H+ [cytoplasm] + phosphate [cytoplasm] + tetracosanoyl-CoA [peroxisome]
   Genes: YALI0D04246g and YALI0A06655g
   Evidence: PMID 17010456
   Note: Reaction included due to orthology with S. cerevisiae gene, added by getModelFromHomology

61. fatty acyl-CoA transport via ABC system (C26:0) (y002228)
   ATP [cytoplasm] + H2O [cytoplasm] + hexacosanoyl-CoA [cytoplasm] -> ADP [cytoplasm] + H+ [cytoplasm] + hexacosanoyl-CoA [peroxisome] + phosphate [cytoplasm]
   Genes: YALI0D04246g and YALI0A06655g
   Evidence: PMID 17010456
   Note: Reaction included due to orthology with S. cerevisiae gene, added by getModelFromHomology

62. acyl-CoA oxidase (hexacosanoyl-CoA) (y000122), EC 1.3.3.6
   hexacosanoyl-CoA + oxygen -> hydrogen peroxide + trans-hexacos-2-enoyl-CoA  (peroxisome)
   Genes: YALI0D24750g

63. acetyl-CoA C-acyltransferase (acetyl-CoA) (y002283), EC 2.3.1.16
   coenzyme A + acetoacetyl-CoA -> 2 acetyl-CoA  (peroxisome)
   Genes: YALI0E18568g
   Evidence: PMID 12697341
   Note: Reaction included due to orthology and bidirectional BLAST with S. cerevisiae gene, added by getModelFromHomology

64. acetyl-CoA C-acyltransferase (butanoyl-CoA) (y002284), EC 2.3.1.16
   coenzyme A + 3-oxohexanoyl-CoA -> acetyl-CoA + butanoyl-CoA  (peroxisome)
   Genes: YALI0E18568g
   Evidence: PMID 12697341
   Note: Reaction included due to orthology and bidirectional BLAST with S. cerevisiae gene, added by getModelFromHomology

65. acyl-CoA oxidase (butanoyl-CoA) (y002236), EC 1.3.3.6
   oxygen + butanoyl-CoA -> hydrogen peroxide + trans-but-2-enoyl-CoA  (peroxisome)
   Genes: YALI0D24750g or YALI0D27654g or YALI0C23859g
   Evidence: PMID 12697341
   Note: POX3, POX4, POX5

66. acetyl-CoA C-acyltransferase (hexanoyl-CoA) (y002285), EC 2.3.1.16
   coenzyme A + 3-oxooctanoyl-CoA -> acetyl-CoA + hexanoyl-CoA  (peroxisome)
   Genes: YALI0E18568g
   Evidence: PMID 12697341
   Note: Reaction included due to orthology and bidirectional BLAST with S. cerevisiae gene, added by getModelFromHomology

67. acyl-CoA oxidase (hexanoyl-CoA) (y002237), EC 1.3.3.6
   oxygen + hexanoyl-CoA -> hydrogen peroxide + trans-hex-2-enoyl-CoA  (peroxisome)
   Genes: YALI0D24750g or YALI0D27654g or YALI0C23859g
   Evidence: PMID 12697341
   Note: POX3, POX4, POX5

68. acetyl-CoA C-acyltransferase (stearoyl-CoA) (y002286), EC 2.3.1.16
   coenzyme A + 3-oxoicosanoyl-CoA -> acetyl-CoA + stearoyl-CoA  (peroxisome)
   Genes: YALI0E18568g
   Evidence: PMID 12697341
   Note: Reaction included due to orthology and bidirectional BLAST with S. cerevisiae gene, added by getModelFromHomology

69. acetyl-CoA C-acyltransferase (icosanoyl-CoA) (y002287), EC 2.3.1.16
   coenzyme A + 3-oxodocosanoyl-CoA -> acetyl-CoA + icosanoyl-CoA  (peroxisome)
   Genes: YALI0E18568g
   Evidence: PMID 12697341
   Note: Reaction included due to orthology and bidirectional BLAST with S. cerevisiae gene, added by getModelFromHomology

70. acetyl-CoA C-acyltransferase (docosanoyl-CoA) (y002288), EC 2.3.1.16
   coenzyme A + 3-oxotetracosanoyl-CoA -> acetyl-CoA + docosanoyl-CoA  (peroxisome)
   Genes: YALI0E18568g
   Evidence: PMID 12697341
   Note: Reaction included due to orthology and bidirectional BLAST with S. cerevisiae gene, added by getModelFromHomology

71. acetyl-CoA C-acyltransferase (cis-tetradec-7-enoyl-CoA) (y002289), EC 2.3.1.16
   coenzyme A + 3-oxo-cis-hexadec-9-enoyl-CoA -> acetyl-CoA + cis-tetradec-7-enoyl-CoA  (peroxisome)
   Genes: YALI0E18568g
   Evidence: PMID 12697341
   Note: Reaction included due to orthology and bidirectional BLAST with S. cerevisiae gene, added by getModelFromHomology

72. acyl-CoA oxidase (cis-tetradec-7-enoyl-CoA) (y002243), EC 1.3.3.6
   oxygen + cis-tetradec-7-enoyl-CoA -> hydrogen peroxide + trans-2,cis-7-tetradecadienoyl-CoA  (peroxisome)
   Genes: YALI0E32835g or YALI0E06567g or YALI0D24750g or YALI0C23859g or YALI0E27654g or YALI0F10857g
   Evidence: PMID 12697341
   Note: POX2, POX4, POX5

73. acetyl-CoA C-acyltransferase (cis-dodec-5-enoyl-CoA) (y002290), EC 2.3.1.16
   coenzyme A + 3-oxo-cis-tetradec-7-enoyl-CoA -> acetyl-CoA + cis-dodec-5-enoyl-CoA  (peroxisome)
   Genes: YALI0E18568g
   Evidence: PMID 12697341
   Note: Reaction included due to orthology and bidirectional BLAST with S. cerevisiae gene, added by getModelFromHomology

74. acyl-CoA oxidase (cis-dodec-5-enoyl-CoA) (y002244), EC 1.3.3.6
   oxygen + cis-dodec-5-enoyl-CoA -> hydrogen peroxide + trans-2,cis-5-dodecadienoyl-CoA  (peroxisome)
   Genes: YALI0E32835g or YALI0E06567g or YALI0D24750g or YALI0C23859g or YALI0E27654g or YALI0F10857g
   Evidence: PMID 12697341
   Note: POX2, POX4, POX5

75. acetyl-CoA C-acyltransferase (cis-dec-3-enoyl-CoA) (y002291), EC 2.3.1.16
   coenzyme A + 3-oxo-cis-dodec-5-enoyl-CoA -> acetyl-CoA + cis-dec-3-enoyl-CoA  (peroxisome)
   Genes: YALI0E18568g
   Evidence: PMID 12697341
   Note: Reaction included due to orthology and bidirectional BLAST with S. cerevisiae gene, added by getModelFromHomology

76. acetyl-CoA C-acyltransferase (cis-hexadec-7-enoyl-CoA) (y002292), EC 2.3.1.16
   coenzyme A + 3-oxo-cis-octadec-9-enoyl-CoA -> acetyl-CoA + cis-hexadec-7-enoyl-CoA  (peroxisome)
   Genes: YALI0E18568g
   Evidence: PMID 12697341
   Note: Reaction included due to orthology and bidirectional BLAST with S. cerevisiae gene, added by getModelFromHomology

77. acyl-CoA oxidase (cis-hexadec-7-enoyl-CoA) (y002246), EC 1.3.3.6
   oxygen + cis-hexadec-7-enoyl-CoA -> hydrogen peroxide + trans-2,cis-7-hexadecadienoyl-CoA  (peroxisome)
   Genes: YALI0E32835g or YALI0E06567g or YALI0D24750g or YALI0C23859g or YALI0E27654g or YALI0F10857g
   Evidence: PMID 12697341
   Note: POX2, POX4, POX5

78. acetyl-CoA C-acyltransferase (cis-tetradec-5-enoyl-CoA) (y002293), EC 2.3.1.16
   coenzyme A + 3-oxo-cis-hexadec-7-enoyl-CoA -> acetyl-CoA + cis-tetradec-5-enoyl-CoA  (peroxisome)
   Genes: YALI0E18568g
   Evidence: PMID 12697341
   Note: Reaction included due to orthology and bidirectional BLAST with S. cerevisiae gene, added by getModelFromHomology

79. acyl-CoA oxidase (cis-tetradec-5-enoyl-CoA) (y002247), EC 1.3.3.6
   oxygen + cis-tetradec-5-enoyl-CoA -> hydrogen peroxide + trans-2,cis-5-tetradecadienoyl-CoA  (peroxisome)
   Genes: YALI0E32835g or YALI0E06567g or YALI0D24750g or YALI0C23859g or YALI0E27654g or YALI0F10857g
   Evidence: PMID 12697341
   Note: POX2, POX4, POX5

80. acetyl-CoA C-acyltransferase (cis-dodec-3-enoyl-CoA) (y002294), EC 2.3.1.16
   coenzyme A + 3-oxo-cis-tetradec-5-enoyl-CoA -> acetyl-CoA + cis-dodec-3-enoyl-CoA  (peroxisome)
   Genes: YALI0E18568g
   Evidence: PMID 12697341
   Note: Reaction included due to orthology and bidirectional BLAST with S. cerevisiae gene, added by getModelFromHomology

81. 2,4-dienoyl-CoA reductase (trans-2,trans-4-dodecadienoyl-CoA) (y002303), EC 1.3.1.34
   H+ + NADPH + trans-2,trans-4-dodecadienoyl-CoA -> NADP(+) + trans-dodec-3-enoyl-CoA  (peroxisome)
   Genes: YALI0C03003g or YALI0D01694g or YALI0E14322g
   Evidence: PMID 12697341
   Note: Reaction included due to orthology and bidirectional BLAST with S. cerevisiae gene, added by getModelFromHomology

82. isocitrate dehydrogenase (NADP+), peroxisomal (y000661), EC 1.1.1.42
   isocitrate + NADP(+) -> 2-oxoglutarate + carbon dioxide + NADPH  (peroxisome)
   Genes: YALI0F04095g
   Evidence: PMID 9175438
   Note: Reaction included due to orthology and bidirectional BLAST with S. cerevisiae gene, added by getModelFromHomology

83. 2,4-dienoyl-CoA reductase (trans-2,trans-4-tetradecadienoyl-CoA) (y002304), EC 1.3.1.34
   H+ + NADPH + trans-2,trans-4-tetradecadienoyl-CoA -> NADP(+) + trans-tetradec-3-enoyl-CoA  (peroxisome)
   Genes: YALI0C03003g or YALI0D01694g or YALI0E14322g
   Evidence: PMID 12697341
   Note: Reaction included due to orthology and bidirectional BLAST with S. cerevisiae gene, added by getModelFromHomology

Genes: YALI0E18568g, YALI0D24750g, YALI0E16643g, YALI0F21197g, YALI0B10340g, YALI0E34265g, YALI0E34749g, YALI0F30987g, YALI0E16016g, YALI0F04095g, YALI0B16038g, YALI0F08283g, YALI0D17864g, YALI0D04246g, YALI0A06655g, YALI0D27654g, YALI0C23859g, YALI0E32835g, YALI0E06567g, YALI0E27654g, YALI0F10857g, YALI0C03003g, YALI0D01694g, YALI0E14322g